A KEGG organism pathway
Organism: Candidatus Woesebacteria bacterium GW2011_GWF1_31_35 (Prokaryotes > Bacteria > Bacteria incertae sedis > Bacteria candidate phyla)
The steps and any description are KEGG's general ones. This genome's genes are matched to them by orthology.
Only part of this genome's gene assignments is listed here.

## Reactions
* L-Glutamate => L-Glutamyl-tRNA(Glu). tRNA(Glu) + L-Glutamate + ATP <=> L-Glutamyl-tRNA(Glu) + Diphosphate + AMP (R05578, EC 6.1.1.17). Catalysed by glutamyl-tRNA synthetase: gltX (UR17_C0001G0130).
* AMP => ADP. ATP + AMP <=> 2 ADP (R00127, EC 2.7.4.3). Catalysed by adenylate kinase: UR17_C0001G0171.
* UTP => CTP. ATP + UTP + Ammonia <=> ADP + Orthophosphate + CTP (R00571, EC 6.3.4.2). Catalysed by CTP synthase: pyrG (UR17_C0001G0779).
* UTP => CTP. ATP + UTP + L-Glutamine + H2O <=> ADP + Orthophosphate + CTP + L-Glutamate (R00573, EC 6.3.4.2). Catalysed by CTP synthase: pyrG.
* Tetrahydrofolate => 5,10-Methylenetetrahydrofolate. 5,10-Methylenetetrahydrofolate + Glycine + H2O <=> Tetrahydrofolate + L-Serine (R00945, EC 2.1.2.1). Catalysed by glycine hydroxymethyltransferase: UR17_C0001G0580.

The pathway described above: Biosynthesis of cofactors - Candidatus Woesebacteria bacterium GW2011_GWF1_31_35
KEGG pathway wba01240
Class: Pathway map
